# Cardiolipin Biosynthesis CL(i-14:0/i-12:0/18:2(9Z,11Z)/i-15:0) (SMP0061656, PW062608)

Organism: Homo sapiens
Category: Metabolite Pathway / Disease

## Summary
Cardiolipin (CL) is an important component of the inner mitochondrial membrane where it constitutes about 20% of the total lipid composition. It is essential for the optimal function of numerous enzymes that are involved in mitochondrial energy metabolism. (Wikipedia) Cardiolipin biosynthesis occurs mainly in the mitochondria, but there also exists an alternative synthesis route for CDP-diacylglycerol that takes place in the endoplasmic reticulum. This second route may supplement this pathway. All membrane-localized enzymes are coloured dark green in the image. First, dihydroxyacetone phosphate (or glycerone phosphate) from glycolysis is used by the cytosolic enzyme glycerol-3-phosphate dehydrogenase [NAD(+)] to synthesize sn-glycerol 3-phosphate. Second, the mitochondrial outer membrane enzyme glycerol-3-phosphate acyltransferase esterifies an acyl-group to the sn-1 position of sn-glycerol 3-phosphate to form 1-acyl-sn-glycerol 3-phosphate (lysophosphatidic acid or LPA). Third, the enzyme 1-acyl-sn-glycerol-3-phosphate acyltransferase converts LPA into phosphatidic acid (PA or 1,2-diacyl-sn-glycerol 3-phosphate) by esterifying an acyl-group to the sn-2 position of the glycerol backbone. PA is then transferred to the inner mitochondrial membrane to continue cardiolipin synthesis. Fourth, magnesium-dependent phosphatidate cytidylyltransferase catalyzes the conversion of PA into CDP-diacylglycerol. Fifth, CDP-diacylglycerol--glycerol-3-phosphate 3-phosphatidyltransferase synthesizes phosphatidylglycerophosphate (PGP). Sixth, phosphatidylglycerophosphatase and protein-tyrosine phosphatase dephosphorylates PGP to form phosphatidylglycerol (PG). Last, cardiolipin synthase catalyzes the synthesis of cardiolipin by transferring a phosphatidyl group from a second CDP-diacylglycerol to PG. It requires a divalent metal cation cofactor. Newly synthesized cardiolipins undergo remodeling, a process carried out by the enzyme tafazzin. A mutated tafazzin gene disrupts this post-synthetic remodeling and causes Barth syndrome (BTHS), an X-linked human disease (PMID: 16973164). BTHS patients seem to lack acyl specificity and consequently, many potential cardiolipin species can exist (PMID: 16226238).

## Proteins
Phosphatidate cytidylyltransferase 2 (CDS2, O95674); Cardiolipin synthase (CRLS1, Q9UJA2); CDP-diacylglycerol--glycerol-3-phosphate 3-phosphatidyltransferase, mitochondrial (PGS1, Q32NB8); Glycerol-3-phosphate acyltransferase 1, mitochondrial (GPAM, Q9HCL2); Glycerol-3-phosphate dehydrogenase [NAD(+)], cytoplasmic (GPD1, P21695); Phosphatidylglycerophosphatase and protein-tyrosine phosphatase 1 (PTPMT1, Q8WUK0); 1-acyl-sn-glycerol-3-phosphate acyltransferase epsilon (AGPAT5, Q9NUQ2)

## Metabolites
CDP-DG(18:2(9Z,11Z)/i-15:0); CDP-DG(i-14:0/i-12:0); CL(i-14:0/i-12:0/18:2(9Z,11Z)/i-15:0); Coenzyme A; Cytidine monophosphate; Cytidine triphosphate; Dihydroxyacetone phosphate; Glycerol 3-phosphate; Hydrogen Ion; Isododecanoyl-CoA; Isotetradecanoyl-CoA; LPA(i-14:0/0:0); NAD; NADH; PA(i-14:0/i-12:0); PG(i-14:0/i-12:0); PGP(i-14:0/i-12:0); Phosphate; Pyrophosphate; Water

## Steps
1. NADH + Dihydroxyacetone phosphate + Hydrogen Ion => NAD + Glycerol 3-phosphate; catalysed by Glycerol-3-phosphate dehydrogenase [NAD(+)], cytoplasmic (GPD1)
2. Isotetradecanoyl-CoA + Glycerol 3-phosphate => Coenzyme A + LPA(i-14:0/0:0); catalysed by Glycerol-3-phosphate acyltransferase 1, mitochondrial (GPAM)
3. LPA(i-14:0/0:0) + Isododecanoyl-CoA => Coenzyme A + PA(i-14:0/i-12:0); catalysed by 1-acyl-sn-glycerol-3-phosphate acyltransferase epsilon (AGPAT5)
4. PA(i-14:0/i-12:0) + Cytidine triphosphate => CDP-DG(i-14:0/i-12:0) + Pyrophosphate; catalysed by Phosphatidate cytidylyltransferase 2 (CDS2); EC 2.7.7.41
5. CDP-DG(i-14:0/i-12:0) + Glycerol 3-phosphate => Cytidine monophosphate + PGP(i-14:0/i-12:0); catalysed by CDP-diacylglycerol--glycerol-3-phosphate 3-phosphatidyltransferase, mitochondrial (PGS1); EC 2.7.8.5
6. Water + PGP(i-14:0/i-12:0) => PG(i-14:0/i-12:0) + Phosphate; catalysed by Phosphatidylglycerophosphatase and protein-tyrosine phosphatase 1 (PTPMT1)
7. PG(i-14:0/i-12:0) + CDP-DG(18:2(9Z,11Z)/i-15:0) => Cytidine monophosphate + CL(i-14:0/i-12:0/18:2(9Z,11Z)/i-15:0); catalysed by Cardiolipin synthase (CRLS1)

## Linked pathways
Glycolysis via Dihydroxyacetone phosphate

## References
PMID 16678169, PMID 21173190, PMID 22409430, PMID 18238778, PMID 16460752, PMID 24549054, PMID 7772607, PMID 14702039, PMID 17974005